One subsystem of KBase model GCF_000013325.1, a genome-scale metabolic model of Novosphingobium aromaticivorans DSM 12444: 18 reactions and 10 genes.
The model file names no subsystems; reactions are grouped by the subsystem or pathway that their identifiers have in BiGG, VMH, KEGG or MetaCyc, so a group may be only a fragment of its pathway.

1. Cob(1)alamin transport via ABC system, EC 3.6.3.33
   H2O [cytosol] + ATP [cytosol] + Cbl [extracellular space] -> ADP [cytosol] + Phosphate [cytosol] + H+ [cytosol] + Cbl [cytosol]
   Genes: SARO_RS07755 and SARO_RS05915

2. D-glucosamine transport via PEP:Pyr PTS
   Phosphoenolpyruvate [cytosol] + GLUM [extracellular space] <-> Pyruvate [cytosol] + D-Glucosamine phosphate [cytosol]
   Genes: SARO_RS12140

3. D-fructose transport via PEP:Pyr PTS
   Phosphoenolpyruvate [cytosol] + D-Fructose [extracellular space] <-> Pyruvate [cytosol] + D-fructose-1-phosphate [cytosol]
   Genes: SARO_RS12140

4. mannitol transport via PEP:Pyr PTS
   Phosphoenolpyruvate [cytosol] + D-Mannitol [extracellular space] <-> Pyruvate [cytosol] + D-mannitol-1-phosphate [cytosol]
   Genes: SARO_RS12140

5. maltose transport via PEP:Pyr PTS
   Phosphoenolpyruvate [cytosol] + Maltose [extracellular space] <-> Pyruvate [cytosol] + maltose-6-phosphate [cytosol]
   Genes: SARO_RS12140

6. sucrose transport via PEP:Pyr PTS
   Phosphoenolpyruvate [cytosol] + Sucrose [extracellular space] <-> Pyruvate [cytosol] + 6-Phosphosucrose [cytosol]
   Genes: SARO_RS12140

7. Galactitol transport via PEP:Pyr PTS
   Phosphoenolpyruvate [cytosol] + Dulcose [extracellular space] <-> Pyruvate [cytosol] + Galactitol 1-phosphate [cytosol]
   Genes: SARO_RS12140

8. N-Acetyl-D-glucosamine transport via PEP:Pyr PTS
   Phosphoenolpyruvate [cytosol] + N-Acetyl-D-glucosamine [extracellular space] <-> Pyruvate [cytosol] + N-Acetyl-D-glucosamine 6-phosphate [cytosol]
   Genes: SARO_RS12140 and SARO_RS12135

9. arbutin transport via PEP:Pyr PTS
   Phosphoenolpyruvate [cytosol] + Ursin [extracellular space] <-> Pyruvate [cytosol] + Arbutin-6P [cytosol]
   Genes: SARO_RS12140

10. D-sorbitol transport via PEP:Pyr PTS
   Phosphoenolpyruvate [cytosol] + Sorbitol [extracellular space] <-> Pyruvate [cytosol] + Sorbitol 6-phosphate [cytosol]
   Genes: SARO_RS12140

11. D-mannose transport via PEP:Pyr PTS
   Phosphoenolpyruvate [cytosol] + D-Mannose [extracellular space] <-> Pyruvate [cytosol] + D-mannose-6-phosphate [cytosol]
   Genes: SARO_RS12140

12. D-glucose transport via PEP:Pyr PTS
   D-Glucose [extracellular space] + Phosphoenolpyruvate [cytosol] <-> Pyruvate [cytosol] + D-glucose-6-phosphate [cytosol]
   Genes: SARO_RS12140 or SARO_RS12140

13. trehalose transport via PEP:Pyr PTS
   Phosphoenolpyruvate [cytosol] + TRHL [extracellular space] <-> Pyruvate [cytosol] + Trehalose 6-phosphate [cytosol]
   Genes: SARO_RS12140

14. D-xylose transport in via proton symport
   H+ [extracellular space] + Xylose [extracellular space] <-> H+ [cytosol] + Xylose [cytosol]
   Genes: SARO_RS16065

15. D-glucuronate transport via proton symport, reversible, EC 2.A.1.14.-
   H+ [extracellular space] + Glucuronate [extracellular space] <-> H+ [cytosol] + Glucuronate [cytosol]
   Genes: SARO_RS19225 and SARO_RS12320 and SARO_RS18425

16. D-galacturonate transport via proton symport, reversible, EC 2.A.1.14.-
   H+ [extracellular space] + D-Galacturonate [extracellular space] <-> H+ [cytosol] + D-Galacturonate [cytosol]
   Genes: SARO_RS19225 and SARO_RS12320 and SARO_RS18425

17. manganese transport in via proton symport, EC 2.A.55.-.-
   Mn2+ [extracellular space] + H+ [extracellular space] -> Mn2+ [cytosol] + H+ [cytosol]
   Genes: SARO_RS03480

18. L-rhamnose transport via proton symport
   H+ [extracellular space] + L-Rhamnose [extracellular space] <-> H+ [cytosol] + L-Rhamnose [cytosol]
   Genes: SARO_RS05230

Genes: SARO_RS07755, SARO_RS05915, SARO_RS12140, SARO_RS16065, SARO_RS12135, SARO_RS19225, SARO_RS12320, SARO_RS18425, SARO_RS03480, SARO_RS05230

Subsystem: Transport, Inner Membrane